Cell wall biosynthesis in Escherichia coli UM146
Subsystem of AGORA2 Escherichia coli UM146, a genome-scale metabolic model of Escherichia coli UM146, version 2.01. It holds 36 reactions and 23 genes.

- Ethanolamine → Acetaldehyde + Ammonium in the cytosol. Ethanolamine ammonia-lyase (EC 4.3.1.7), encoded by UM146_RS04550 or UM146_RS04555.
- Acetyl-CoA + D-Glucosamine 1-phosphate → N-Acetyl-D-glucosamine 1-phosphate + CoA + H+ in the cytosol. glucosamine-1-phosphate N-acetyltransferase (EC 2.3.1.157), encoded by 869729.3.4041_5_4.peg.
- ATP + Ammonium + Undecaprenyl-diphospho-N-acetylmuramoyl-(N-acetylglucosamine)-L-alanyl-D-glutamyl-L-lysyl-D-alanyl-D-alanine → ADP + H+ + phosphate + Undecaprenyl-diphospho-N-acetylmuramoyl-(N-acetylglucosamine)-L-alanyl-D-glutaminyl-L-lysyl-D-alanyl-D-alanine in the cytosol. glutamine synthetase (uaaAgld) (EC 6.3.1.2), encoded by UM146_RS20335.
- 3-hydroxyadipyl-CoA + NAD+ → 2 H+ + NADH + 3-Oxoadipyl-CoA in the cytosol. 3-hydroxybutyryl-CoA dehydrogenase (EC 1.1.1.157), no gene assigned.
- Glycerol 3-phosphate + fa6coa,Iso-C16:0 CoA Isohexadecanoyl-CoA ⇌ 1-hexadecanoyl-sn-glycerol 3-phosphate + CoA in the cytosol. Hexadecanoyl(palmitoyl)-glycerol-3-phosphate O-acyltransferase, encoded by UM146_RS21090 or (UM146_RS12320 and UM146_RS01050).
- D-Glucosamine 1-phosphate ⇌ D-Glucosamine 6-phosphate in the cytosol. phosphoglucosamine mutase (EC 5.4.2.10), encoded by 869729.3.104_3.peg.
- Glycerol 3-phosphate + Stearoyl-CoA (n-C18:0CoA) → 1-octadecanoyl-sn-glycerol 3-phosphate + CoA in the cytosol. Stearoyl-glycerol-3-phosphate O-acyltransferase, encoded by UM146_RS21090 or (UM146_RS01050 and UM146_RS12320).
- Glycerol 3-phosphate + Tetradecanoyl-CoA (n-C14:0CoA) ⇌ 1-tetradecanoyl-sn-glycerol 3-phosphate + CoA in the cytosol. Tetradecanoyl-CoA(myristoyl)-glycerol-3-phosphate O-acyltransferase, encoded by UM146_RS21090 or (UM146_RS12320 and UM146_RS01050).
- dTDP-4-dehydro-6-deoxy-alpha-D-glucose(2-) + L-glutamate → 2-Oxoglutarate + dTDP-4-amino-4,6-dideoxy-D-galactose in the cytosol. dTDP-4-amino-4,6-dideoxy-D-glucose transaminase (EC 2.6.1.59), encoded by UM146_RS19805.
- Acetyl-CoA + dTDP-4-amino-4,6-dideoxy-D-galactose → CoA + dTDP-4-acetamido-4,6-dideoxy-D-galactose + H+ in the cytosol. dTDP-4-amino-4,6-dideoxy-D-glucose acetyltransferase (EC 2.3.1.210), encoded by UM146_RS19800.
- dTDP-4-dehydro-6-deoxy-alpha-D-glucose(2-) → dTDP-4-dehydro-6-deoxy-L-mannose(2-) in the cytosol. DTDP-4-Dehydrorhamnose 3, 5-Epimerase (EC 5.1.3.13), encoded by UM146_RS06820.
- Myristoyllipoteichoic acid (n=24), linked, unsubstituted + 24 UDP-N-acetyl-alpha-D-glucosamine(2-) ⇌ 24 H+ + Myristoyllipoteichoic acid (n=24), linked, N-acetyl-D-glucosamine + 24 UDP in the cytosol. myristoyl-lipoteichoic acid synthesis (n=24), linked, N-acetylglucosamine substituted (EC 2.7.8.-), encoded by UM146_RS19770.
- Palmitoyllipoteichoic acid (n=24), linked, unsubstituted + 24 UDP-N-acetyl-alpha-D-glucosamine(2-) ⇌ 24 H+ + Palmitoyllipoteichoic acid (n=24), linked, N-acetyl-D-glucosamine + 24 UDP in the cytosol. palmitoyl-lipoteichoic acid synthesis (n=24), linked, N-acetylglucosamine substituted (EC 2.7.8.-), encoded by UM146_RS19770.
- Stearoyllipoteichoic acid (n=24), linked, unsubstituted + 24 UDP-N-acetyl-alpha-D-glucosamine(2-) ⇌ 24 H+ + Stearoyllipoteichoic acid (n=24), linked, N-acetyl-D-glucosamine + 24 UDP in the cytosol. stearoyl-lipoteichoic acid synthesis (n=24), linked, N-acetylglucosamine substituted (EC 2.7.8.-), encoded by UM146_RS19770.
- Anteisopentadecanoyllipoteichoic acid (n=24), linked, unsubstituted + 24 UDP-N-acetyl-alpha-D-glucosamine(2-) ⇌ Anteisopentadecanoyllipoteichoic acid (n=24), linked, N-acetyl-D-glucosamine + 24 H+ + 24 UDP in the cytosol. anteisopentadecanoyl-lipoteichoic acid synthesis (n=24), linked, N-acetylglucosamine substituted (EC 2.7.8.-), encoded by UM146_RS19770.
- Anteisoheptadecanoyllipoteichoic acid (n=24), linked, unsubstituted + 24 UDP-N-acetyl-alpha-D-glucosamine(2-) ⇌ Anteisoheptadecanoyllipoteichoic acid (n=24), linked, N-acetyl-D-glucosamine + 24 H+ + 24 UDP in the cytosol. anteisoheptadecanoyl-lipoteichoic acid synthesis (n=24), linked, N-acetylglucosamine substituted (EC 2.7.8.-), encoded by UM146_RS19770.
- Isotetradecanoyllipoteichoic acid (n=24), linked, unsubstituted + 24 UDP-N-acetyl-alpha-D-glucosamine(2-) ⇌ 24 H+ + Isotetradecanoyllipoteichoic acid (n=24), linked, N-acetyl-D-glucosamine + 24 UDP in the cytosol. isotetradecanoyl-lipoteichoic acid synthesis (n=24), linked, N-acetylglucosamine substituted (EC 2.7.8.-), encoded by UM146_RS19770.
- Isopentadecanoyllipoteichoic acid (n=24), linked, unsubstituted + 24 UDP-N-acetyl-alpha-D-glucosamine(2-) ⇌ 24 H+ + Isopentadecanoyllipoteichoic acid (n=24), linked, N-acetyl-D-glucosamine + 24 UDP in the cytosol. isopentadecanoyl-lipoteichoic acid synthesis (n=24), linked, N-acetylglucosamine substituted (EC 2.7.8.-), encoded by UM146_RS19770.
- Isohexadecanoyllipoteichoic acid (n=24), linked, unsubstituted + 24 UDP-N-acetyl-alpha-D-glucosamine(2-) ⇌ 24 H+ + Isohexadecanoyllipoteichoic acid (n=24), linked, N-acetyl-D-glucosamine + 24 UDP in the cytosol. isohexadecanoyl-lipoteichoic acid synthesis (n=24), linked, N-acetylglucosamine substituted (EC 2.7.8.-), encoded by UM146_RS19770.
- Isoheptadecanoyllipoteichoic acid (n=24), linked, unsubstituted + 24 UDP-N-acetyl-alpha-D-glucosamine(2-) ⇌ 24 H+ + Isoheptadecanoyllipoteichoic acid (n=24), linked, N-acetyl-D-glucosamine + 24 UDP in the cytosol. isoheptadecanoyl-lipoteichoic acid synthesis (n=24), linked, N-acetylglucosamine substituted (EC 2.7.8.-), encoded by UM146_RS19770.
- H+ + NADPH + UDP-N-acetyl-3-O-(1-carboxyvinyl)-D-glucosamine → NADP+ + UDP-N-acetylmuramate in the cytosol. UDP-N-acetylenolpyruvoylglucosamine reductase (EC 1.1.1.158), encoded by UM146_RS17250.
- L-alanine + ATP + UDP-N-acetylmuramate → ADP + H+ + phosphate + UDP-N-acetylmuramoyl-L-alanine in the cytosol. UDP-N-acetylmuramoyl-L-alanine synthetase (EC 6.3.2.8), encoded by UM146_RS24100.
- ATP + D-Glutamate + UDP-N-acetylmuramoyl-L-alanine → ADP + H+ + phosphate + UDP-N-acetylmuramoyl-L-alanyl-D-glutamate in the cytosol. UDP-N-acetylmuramoyl-L-alanyl-D-glutamate synthetase (EC 6.3.2.9), encoded by UM146_RS24085.
- meso-2,6-Diaminoheptanedioate + ATP + UDP-N-acetylmuramoyl-L-alanyl-D-glutamate → ADP + H+ + phosphate + UDP-N-acetylmuramoyl-L-alanyl-D-gamma-glutamyl-meso-2,6-diaminopimelate in the cytosol. UDP-N-acetylmuramoyl-L-alanyl-D-glutamyl-meso-2,6-diaminopimelate synthetase (EC 6.3.2.13), encoded by UM146_RS24070.
- D-Alanyl-D-alanine + ATP + UDP-N-acetylmuramoyl-L-alanyl-D-gamma-glutamyl-meso-2,6-diaminopimelate → ADP + H+ + phosphate + UDP-N-acetylmuramoyl-L-alanyl-D-glutamyl-meso-2,6-diaminopimeloyl-D-alanyl-D-alanine in the cytosol. UDP-N-acetylmuramoyl-L-alanyl-D-glutamyl-meso-2,6-diaminopimeloyl-D-alanyl-D-alanine synthetase (EC 6.3.2.15), no gene assigned.
- Undecaprenyl phosphate + UDP-N-acetylmuramoyl-L-alanyl-D-glutamyl-meso-2,6-diaminopimeloyl-D-alanyl-D-alanine → Undecaprenyl-diphospho-N-acetylmuramoyl-L-alanyl-D-glutamyl-meso-2,6-diaminopimeloyl-D-alanyl-D-alanine + UMP in the cytosol. phospho-N-acetylmuramoyl-pentapeptide-transferase (meso-2,6-diaminopimelate) (EC 2.7.8.13), encoded by UM146_RS24080.
- UDP-N-acetyl-alpha-D-glucosamine(2-) + Undecaprenyl-diphospho-N-acetylmuramoyl-L-alanyl-D-glutamyl-meso-2,6-diaminopimeloyl-D-alanyl-D-alanine → H+ + Undecaprenyl-diphospho-N-acetylmuramoyl-(N-acetylglucosamine)-L-ala-D-glu-meso-2,6-diaminopimeloyl-D-ala-D-ala + UDP in the cytosol. UDP-N-acetylglucosamine-N-acetylmuramyl-(pentapeptide)pyrophosphoryl-undecaprenol N-acetylglucosamine transferase (EC 2.4.1.227), encoded by UM146_RS24095.
- ATP + Ammonium + Undecaprenyl-diphospho-N-acetylmuramoyl-(N-acetylglucosamine)-L-ala-D-glu-meso-2,6-diaminopimeloyl-D-ala-D-ala → ADP + H+ + phosphate + Undecaprenyl-diphospho-N-acetylmuramoyl-(N-acetylglucosamine)-L-alanyl-D-glutaminyl-meso-2,6-diaminopimeloyl-D-alanyl-D-alanine in the cytosol. glutamine synthetase (uaagmda) (EC 6.3.1.2), encoded by UM146_RS20335.
- Peptidoglycan polymer (n-1 subunits) + H+ + Undecaprenyl-diphospho-N-acetylmuramoyl-(N-acetylglucosamine)-L-ala-D-glu-meso-2,6-diaminopimeloyl-D-ala-D-ala → Peptidoglycan polymer (n subunits) + CO2 + Undecaprenyl diphosphate in the cytosol. Peptidoglycan subunit synthesis, encoded by UM146_RS24415 or UM146_RS17670.
- H2O + Undecaprenyl diphosphate → H+ + phosphate + Undecaprenyl phosphate in the cytosol. undecaprenyl-diphosphatase (EC 3.6.1.27), encoded by UM146_RS01060.
- UDP-N-acetyl-alpha-D-glucosamine(2-) + Undecaprenyl phosphate → UMP + Undecaprenyl diphospho N-acetyl-glucosamine in the cytosol. UDP-N-acetylglucosamine:undecaprenylphosphate N-acetylglucosamine -1-phosphate transferase (EC 2.7.8.33), encoded by UM146_RS19770.
- UDP-N-acetylmuramoyl-L-alanyl-gamma-D-glutamyl-L-lysyl-D-alanyl-D-alanine + Undecaprenyl phosphate → Undecaprenyl-diphospho-N-acetylmuramoyl-L-alanyl-gamma-D-glutamyl-L-lysyl-D-alanyl-D-alanine + UMP in the cytosol. phospho-N-acetylmuramoyl-pentapeptide-transferase (gamma-glutamate) (EC 2.7.8.13), encoded by UM146_RS24080.
- Undecaprenyl-diphospho-N-acetylmuramoyl-L-alanyl-gamma-D-glutamyl-L-lysyl-D-alanyl-D-alanine + UDP-N-acetyl-alpha-D-glucosamine(2-) → H+ + Undecaprenyl-diphospho-N-acetylmuramoyl-(N-acetylglucosamine)-L-alanyl-gamma-D-glutamyl-L-lysyl-D-alanyl-D-alanine + UDP in the cytosol. UDP-N-acetylglucosamine-N-acetylmuramyl-(pentapeptide)pyrophosphoryl-undecaprenol N-acetylglucosamine transferase (EC 2.4.1.227), encoded by UM146_RS24095.
- ATP + Ammonium + Undecaprenyl-diphospho-N-acetylmuramoyl-(N-acetylglucosamine)-L-alanyl-gamma-D-glutamyl-L-lysyl-D-alanyl-D-alanine → ADP + H+ + phosphate + Undecaprenyl-diphospho-N-acetylmuramoyl-(N-acetylglucosamine)-L-alanyl-D-isoglutaminyl-L-lysyl-D-alanyl-D-alanine in the cytosol. glutamine synthetase (uaaGgla) (EC 6.3.1.2), encoded by UM146_RS20335.
- Farnesyl diphosphate + 8 Isopentenyl diphosphate → 8 Diphosphate + Undecaprenyl diphosphate in the cytosol. Undecaprenyl diphosphate synthase (EC 2.5.1.31), encoded by UM146_RS24530.
- 2-Octaprenyl-6-methoxy-1,4-benzoquinone + S-Adenosyl-L-methionine → 2-Octaprenyl-3-methyl-6-methoxy-1,4-benzoquinone + S-Adenosyl-L-homocysteine + H+ in the cytosol. URFGTT (EC 2.1.1.-), encoded by 869729.3.4167_13.peg.

Genes: UM146_RS19770, UM146_RS04550, UM146_RS04555, 869729.3.4041_5_4.peg, UM146_RS20335, UM146_RS21090, UM146_RS12320, UM146_RS01050, UM146_RS24080, UM146_RS24415, UM146_RS17670, 869729.3.104_3.peg, UM146_RS19800, UM146_RS19805, UM146_RS06820, UM146_RS24070, UM146_RS24095, UM146_RS24085, UM146_RS24100, UM146_RS17250, UM146_RS01060, UM146_RS24530, 869729.3.4167_13.peg